One subsystem of Lactobacillus paracasei subsp. paracasei JCM 8130 (Tjmoutinho/Lactobacillus), a genome-scale metabolic model of Lacticaseibacillus paracasei subsp. paracasei ATCC 25302 = DSM 5622 = JCM 8130: 3 reactions and 3 genes.
The model file names no subsystems; reactions are grouped by the subsystem or pathway that their identifiers have in BiGG, VMH, KEGG or MetaCyc, so a group may be only a fragment of its pathway.

reaction | equation | compartment | EC | gene rule | PMID
1D-myo-Inositol 1-phosphate phosphohydrolase | H2O + Inositol 1-phosphate -> Phosphate + L-Inositol | cytosol | 3.1.3.25 | 1226298_._3_._peg_._1296 | -
ATP:1D-myo-inositol-1,3,4,6-tetrakisphosphate 5-phosphotransferase | ATP + Inositol 1,3,4,6-tetrakisphosphate <-> ADP + Inositol 1,3,4,5,6-pentakisphosphate | cytosol | 2.7.1.140 | 1226298_._3_._peg_._2713 or 1226298_._3_._peg_._621 | -
1D-myo-Inositol 4-phosphate phosphohydrolase | H2O + Inositol 4-phosphate -> Phosphate + L-Inositol | cytosol | 3.1.3.25 | 1226298_._3_._peg_._1296 | -

Subsystem: Inositol phosphate metabolism